CAG-269_sp904419495 (ParkinsonLab/Chicken_microbiome): bile acid 7alpha-dehydroxylation
Organism: an organism or community that the file does not name
4 reactions and 1 gene.

1. 3alpha-Hydroxy-5beta-cholanate:NAD+ oxidoreductase, EC 1.1.1.52
   NAD + Lithocholate ⇌ H+ + NADH + 3-Oxo-5beta-cholanate  (cytosol)
   Genes: k141_680_9708_11288

2. 3,7,12-trioxo-5beta-cholanate dehydrogenase, EC 1.1.1.52
   NAD + Cholate ⇌ H+ + NADH + (5beta,7alpha,12alpha)-7,12-dihydroxy-3-oxocholan-24-oate  (cytosol)
   Genes: k141_680_9708_11288

3. 3alpha-hydroxycholanate dehydrogenase (NAD+) utilizing DCA, EC 1.1.1.52
   NAD + Deoxycholate ⇌ H+ + NADH + (5beta,12alpha)-12-hydroxy-3-oxocholan-24-oate  (cytosol)
   Genes: k141_680_9708_11288

4. 3-alpha hydroxysteroid dehydrogenase, NAD+ dependent, EC 1.1.1.52
   NAD [cytosol] + Cholate [extracellular space] ⇌ H+ [cytosol] + NADH [cytosol] + (5beta,7alpha,12alpha)-7,12-dihydroxy-3-oxocholan-24-oate [extracellular space]
   Genes: k141_680_9708_11288